# ABC transporters - Bacillus sp. E25
KEGG pathway baez02010
Organism: Bacillus sp. E25 (Prokaryotes > Bacteria > Bacilli > Bacillus)
Derived from the reference map by orthology, which does not show that the pathway is active here.
Class: Environmental Information Processing > Membrane transport

Interactions and regulation (reference wiring, genes placed by orthology):
  Orthophosphate is linked to the complex of DPQ26_24285 [pstB] + pstA + pstC + pstS/DPQ26_24300 [pstS] (relation type not given).
  Orthophosphoric monoester is linked to the complex of phnC + phnE + phnD (relation type not given).
  Alkanesulfonate is linked to the complex of DPQ26_15985 [ssuB] + DPQ26_15975 [ssuC] + DPQ26_15980 [ssuA] (relation type not given).
  4-Amino-5-hydroxymethyl-2-methylpyrimidine/N-Formyl-4-amino-5-aminomethyl-2-methylpyrimidine is linked to the complex of DPQ26_03975 [thiZ] + DPQ26_03980 [thiX] + DPQ26_03985 [thiY] (relation type not given).
  L-Aspartate/L-Glutamate/L-Glutamine is linked to the complex of DPQ26_03500 [peb1A] + DPQ26_03505 [peb1B]/DPQ26_03510 [peb1B] + DPQ26_03495 [peb1C] (relation type not given).
  Hemine is linked to the complex of DPQ26_18915 [hrtA] + DPQ26_18920 [hrtB] (relation type not given).
  Bacitracin is linked to the complex of DPQ26_01910 [bcrA] + DPQ26_01905 [bcrB] (relation type not given).
  Spermidine/Putrescine is linked to the complex of DPQ26_06885 [potA] + DPQ26_06890 [potB] + DPQ26_06895 [potC] + DPQ26_06900 [potD] (relation type not given).
  Fe3+ is linked to the complex of DPQ26_07070 [afuC]/DPQ26_08850 [afuC] + DPQ26_07075 [afuB]/DPQ26_08860 [afuB] + DPQ26_07065 [afuA]/DPQ26_08855 [afuA]/DPQ26_29230 [afuA] (relation type not given).
  Molybdate is linked to the complex of modB + modA (relation type not given).
  L-Cystine is linked to the complex of DPQ26_04575 [tcyC] + DPQ26_04570 [tcyB] + DPQ26_04565 [tcyA] (relation type not given).
  Lipoprotein is linked to DPQ26_05290 [lolC_E_F] (relation type not given).
  Bacitracin is linked to the complex of DPQ26_18160 [bceA]/DPQ26_27120 [bceA] + DPQ26_18155 [bceB]/DPQ26_27115 [bceB] (relation type not given).
  L-Arginine/L-Lysine/L-Histidine is linked to the complex of DPQ26_23690 [artP] + DPQ26_23685 [artQ] + DPQ26_23680 [artR] (relation type not given).
  Maltose/Maltodextrin is linked to ugpC (relation type not given).
  Betaine/Choline/L-Proline is linked to the complex of DPQ26_15350 [proV] + DPQ26_15345 [proW] + DPQ26_15355 [proX] (relation type not given).
  Betaine/Choline/L-Proline is linked to the complex of DPQ26_11325 [opuA] + DPQ26_11330 [opuC] (relation type not given).
  Galactose oligosaccharide/Cyclomaltodextrin/Maltodextrin is linked to the complex of ugpC + DPQ26_22955 [ganQ] + DPQ26_22960 [ganP] + DPQ26_22965 [cycB] (relation type not given).
  L-Valine/L-Leucine/L-Isoleucine is linked to the complex of DPQ26_09760 [livF] + DPQ26_09755 [livG] + DPQ26_09770 [livM] + DPQ26_09765 [livH] + DPQ26_09750 [livK] (relation type not given).
  Melibiose/Raffinose/Isomaltotriose is linked to ugpC (relation type not given).
  Mannitol/D-Sorbitol is linked to ugpC (relation type not given).
  D-Methionine is linked to the complex of DPQ26_01350 [metN]/DPQ26_02065 [metN]/DPQ26_27920 [metN] + DPQ26_01345 [metI]/DPQ26_02070 [metI]/DPQ26_27915 [metI] + DPQ26_01355 [metQ] group (DPQ26_01355 [metQ], DPQ26_02075 [metQ], DPQ26_27905 [metQ], DPQ26_27910 [metQ]) (relation type not given).
  Sucrose/Maltose/alpha,alpha-Trehalose is linked to ugpC (relation type not given).
  Oligopeptide is linked to the complex of DPQ26_06420 [oppF] + DPQ26_06415 [oppD] + DPQ26_06410 [oppC] + DPQ26_06405 [oppB] + DPQ26_01425 [oppA] group (DPQ26_01425 [oppA], DPQ26_01440 [oppA], DPQ26_06400 [oppA], DPQ26_09435 [oppA], DPQ26_10255 [oppA], DPQ26_15665 [oppA], DPQ26_20745 [oppA], DPQ26_20750 [oppA], DPQ26_20760 [oppA]) (relation type not given).
  Cellobiose is linked to ugpC (relation type not given).
  alpha-1,5-L-Arabinobiose/alpha-1,5-L-Arabinotriose/alpha-1,5-L-Arabinotetraose is linked to ugpC (relation type not given).
  Chitobiose is linked to ugpC (relation type not given).
  Manganese is linked to the complex of DPQ26_17085 [mntA] + DPQ26_17080 [mntB] + DPQ26_17075 [mntC] (relation type not given).
  Fe(III)hydroxamate is linked to the complex of DPQ26_25520 [fhuD] + fhuB (relation type not given).
  D-Glucose/D-Mannose is linked to ugpC (relation type not given).
  Adenosine/Inosine/Uridine is linked to the complex of DPQ26_21845 [bmpA] + DPQ26_21830 [nupC] + DPQ26_21840 [nupA] + DPQ26_21835 [nupB] (relation type not given).
  Zinc cation is linked to the complex of DPQ26_24350 [znuC] + DPQ26_24345 [znuB] + DPQ26_10225 [znuA]/DPQ26_18295 [znuA] (relation type not given).
  AI-2/D-Ribose/D-Xylose is linked to the complex of DPQ26_03610 [rbsA] + rbsC + rbsB (relation type not given).
  Biotin is linked to DPQ26_20965 [bioY]/DPQ26_27560 [bioY] (relation type not given).
  AI-2 is linked to the complex of DPQ26_16215 [lsrA] + DPQ26_16205 [lsrD] + DPQ26_16210 [lsrC] + lsrB (relation type not given).
  Biotin is linked to the complex of DPQ26_00875 [ecfT]/DPQ26_14455 [ecfT]/DPQ26_19395 [ecfT] + DPQ26_00865 [ecfA1] + DPQ26_20965 [bioY]/DPQ26_27560 [bioY] + DPQ26_00870 [ecfA2] (relation type not given).
  sn-Glycerol 3-phosphate is linked to the complex of ugpC + DPQ26_03155 [ugpE] + DPQ26_03150 [ugpA] + DPQ26_03160 [ugpB] (relation type not given).

Genes:
  DPQ26_15980: aliphatic sulfonate ABC transporter substrate-binding protein [K15553]
  DPQ26_15975: ABC transporter permease [K15554]
  DPQ26_15985: ABC transporter ATP-binding protein [K15555; EC 7.6.2.14]
  DPQ26_03985: ABC transporter substrate-binding protein [K15598]
  DPQ26_03980: ABC transporter permease [K15599]
  DPQ26_03975: ABC transporter ATP-binding protein [K15600]
  modA (DPQ26_01470): (GenBank) molybdate ABC transporter substrate-binding protein [K02020]
  modB (DPQ26_01465): (GenBank) molybdate ABC transporter permease subunit [K02018]
  DPQ26_07065: putative 2-aminoethylphosphonate ABC transporter substrate-binding protein [K02012]
  DPQ26_08855: extracellular solute-binding protein [K02012]
  DPQ26_29230: extracellular solute-binding protein [K02012]
  DPQ26_07075: putative 2-aminoethylphosphonate ABC transporter permease subunit [K02011]
  DPQ26_08860: iron ABC transporter permease [K02011]
  DPQ26_07070: putative 2-aminoethylphosphonate ABC transporter ATP-binding protein [K02010; EC 7.2.2.7]
  DPQ26_08850: ABC transporter ATP-binding protein [K02010; EC 7.2.2.7]
  DPQ26_06900: spermidine/putrescine ABC transporter substrate-binding protein [K11069]
  DPQ26_06895: ABC transporter permease [K11070]
  DPQ26_06890: ABC transporter permease [K11071]
  DPQ26_06885: spermidine/putrescine ABC transporter ATP-binding protein [K11072; EC 7.6.2.11]
  DPQ26_15355: glycine/betaine ABC transporter [K02002]
  DPQ26_15345: proline/glycine betaine ABC transporter permease [K02001]
  DPQ26_15350: glycine betaine/L-proline ABC transporter ATP-binding protein [K02000; EC 7.6.2.9]
  DPQ26_11330: ABC transporter permease subunit [K05845]
  DPQ26_11325: ABC transporter ATP-binding protein [K05847; EC 7.6.2.9]
  ugpC (DPQ26_22980): (GenBank) sn-glycerol-3-phosphate ABC transporter ATP-binding protein UgpC [K10112; EC 7.5.2.-]
  DPQ26_22965: extracellular solute-binding protein [K15770]
  DPQ26_22960: sugar ABC transporter permease [K15771]
  DPQ26_22955: sugar ABC transporter permease [K15772]
  DPQ26_21845: BMP family ABC transporter substrate-binding protein [K07335]
  DPQ26_21835: ABC transporter permease [K23535]
  DPQ26_21830: ABC transporter permease [K23536]
  DPQ26_21840: ABC transporter ATP-binding protein [K23537]
  rbsB (DPQ26_03620): (GenBank) ribose ABC transporter substrate-binding protein RbsB [K10439]
  rbsC (DPQ26_03615): (GenBank) ribose ABC transporter permease [K10440]
  DPQ26_03610: sugar ABC transporter ATP-binding protein [K10441; EC 7.5.2.7]
  DPQ26_03605: D-ribose pyranase [K06726; EC 5.4.99.62]
  DPQ26_03160: ABC transporter substrate-binding protein [K05813]
  DPQ26_03150: sugar ABC transporter permease [K05814]
  DPQ26_03155: carbohydrate ABC transporter permease [K05815]
  ugpC (DPQ26_03145): (GenBank) sn-glycerol-3-phosphate ABC transporter ATP-binding protein UgpC [K05816; EC 7.6.2.10]
  pstS (DPQ26_03860): (GenBank) phosphate ABC transporter substrate-binding protein PstS family protein [K02040]
  DPQ26_24300: PstS family phosphate ABC transporter substrate-binding protein [K02040]
  pstC (DPQ26_03865): (GenBank) phosphate ABC transporter permease subunit PstC [K02037]
  pstC (DPQ26_24295): (GenBank) phosphate ABC transporter permease subunit PstC [K02037]
  pstA (DPQ26_03870): (GenBank) phosphate ABC transporter permease PstA [K02038]
  pstA (DPQ26_24290): (GenBank) phosphate ABC transporter permease PstA [K02038]
  DPQ26_24285: phosphate ABC transporter ATP-binding protein [K02036; EC 7.3.2.1]
  phnD (DPQ26_21275): (GenBank) phosphate/phosphite/phosphonate ABC transporter substrate-binding protein [K02044]
  phnE (DPQ26_21260): (GenBank) phosphonate ABC transporter, permease protein PhnE [K02042]
  phnE (DPQ26_21265): (GenBank) phosphonate ABC transporter, permease protein PhnE [K02042]
  phnC (DPQ26_21270): (GenBank) phosphonate ABC transporter ATP-binding protein [K02041; EC 7.3.2.2]
  DPQ26_03500: glutamine ABC transporter substrate-binding protein [K10039]
  DPQ26_03505: amino acid ABC transporter permease [K10040]
  DPQ26_03510: amino acid ABC transporter permease [K10040]
  DPQ26_03495: amino acid ABC transporter ATP-binding protein [K10041; EC 7.4.2.1]
  DPQ26_04565: amino acid ABC transporter substrate-binding protein [K02424]
  DPQ26_04570: amino acid ABC transporter permease [K10009]
  DPQ26_04575: amino acid ABC transporter ATP-binding protein [K10010; EC 7.4.2.1]
  DPQ26_23690: ABC transporter substrate-binding protein [K23059]
  DPQ26_23685: amino acid ABC transporter permease [K17077]
  DPQ26_23680: amino acid ABC transporter ATP-binding protein [K23060; EC 7.4.2.1]
  DPQ26_09750: ABC transporter permease [K01999]
  DPQ26_09765: branched-chain amino acid ABC transporter permease [K01997]
  DPQ26_09770: branched-chain amino acid ABC transporter permease [K01998]
  DPQ26_09755: ABC transporter ATP-binding protein [K01995]
  DPQ26_09760: ABC transporter ATP-binding protein [K01996]
  DPQ26_01355: MetQ/NlpA family ABC transporter substrate-binding protein [K02073]
  DPQ26_02075: MetQ/NlpA family ABC transporter substrate-binding protein [K02073]
  DPQ26_27905: MetQ/NlpA family ABC transporter substrate-binding protein [K02073]
  DPQ26_27910: MetQ/NlpA family ABC transporter substrate-binding protein [K02073]
  DPQ26_01345: ABC transporter permease [K02072]
  DPQ26_02070: ABC transporter permease [K02072]
  DPQ26_27915: ABC transporter permease [K02072]
  DPQ26_01350: methionine ABC transporter ATP-binding protein [K02071]
  DPQ26_02065: methionine ABC transporter ATP-binding protein [K02071]
  DPQ26_27920: methionine import ATP-binding protein MetN 3 [K02071]
  DPQ26_01425: peptide ABC transporter substrate-binding protein [K15580]
  DPQ26_01440: peptide ABC transporter substrate-binding protein [K15580]
  DPQ26_06400: peptide ABC transporter substrate-binding protein [K15580]
  DPQ26_09435: peptide ABC transporter substrate-binding protein [K15580]
  DPQ26_10255: peptide ABC transporter substrate-binding protein [K15580]
  DPQ26_15665: peptide ABC transporter substrate-binding protein [K15580]
  DPQ26_20745: peptide ABC transporter substrate-binding protein [K15580]
  DPQ26_20750: peptide ABC transporter substrate-binding protein [K15580]
  DPQ26_20760: peptide ABC transporter substrate-binding protein [K15580]
  DPQ26_06405: ABC transporter permease [K15581]
  DPQ26_06410: ABC transporter permease [K15582]
  DPQ26_06415: ABC transporter ATP-binding protein [K15583]
  DPQ26_06420: ABC transporter ATP-binding protein [K10823]
  DPQ26_25520: iron-siderophore ABC transporter substrate-binding protein [K23227]
  fhuB (DPQ26_25525): (GenBank) Fe(3+)-hydroxamate ABC transporter permease FhuB [K23228]
  DPQ26_17075: metal ABC transporter substrate-binding protein [K19975]
  DPQ26_17080: metal ABC transporter permease [K19976]
  DPQ26_17085: metal ABC transporter ATP-binding protein [K19973; EC 7.2.2.5]
  DPQ26_10225: adhesin [K09815]
  DPQ26_18295: metal-binding protein ZinT [K09815]
  DPQ26_24345: metal ABC transporter permease [K09816]
  DPQ26_24350: metal ABC transporter ATP-binding protein [K09817; EC 7.2.2.20]
  DPQ26_20965: biotin transporter BioY [K03523]
  DPQ26_27560: biotin transporter BioY [K03523]
  DPQ26_00875: energy-coupling factor transporter transmembrane protein EcfT [K16785]
  DPQ26_14455: energy-coupling factor transporter transmembrane protein EcfT [K16785]
  DPQ26_19395: energy-coupling factor transporter transmembrane protein EcfT [K16785]
  DPQ26_00865: energy-coupling factor ABC transporter ATP-binding protein [K16786; EC 7.-.-.-]
  DPQ26_00870: energy-coupling factor transporter ATPase [K16787; EC 7.-.-.-]
  lsrB (DPQ26_16200): (GenBank) autoinducer 2 ABC transporter substrate-binding protein LsrB [K10555]
  DPQ26_16210: sugar ABC transporter permease [K10556]
  DPQ26_16205: autoinducer 2 import system permease LsrD [K10557]
  DPQ26_16215: sugar ABC transporter ATP-binding protein [K10558]
  DPQ26_18920: ABC transporter permease [K09813]
  DPQ26_18915: ABC transporter ATP-binding protein [K09814; EC 7.6.2.-]
  DPQ26_01905: ABC transporter permease [K19310]
  DPQ26_01910: ABC transporter ATP-binding protein [K19309]
  DPQ26_18155: ABC transporter permease [K11632]
  DPQ26_27115: ABC transporter permease [K11632]
  DPQ26_18160: ABC transporter ATP-binding protein [K11631]
  DPQ26_27120: ABC transporter ATP-binding protein [K11631]
  DPQ26_05290: ABC transporter permease [K09808]
  DPQ26_28825: ABC transporter permease [K09811]
  ftsE (DPQ26_28830): (GenBank) cell division ATP-binding protein FtsE [K09812]
  DPQ26_23325: ABC transporter permease [K16919]
  DPQ26_23315: ABC transporter ATP-binding protein [K16921]
  DPQ26_04550: multidrug ABC transporter permease/ATP-binding protein [K18889]
  DPQ26_21240: ATP-binding cassette domain-containing protein [K18889]
  DPQ26_04555: ABC transporter ATP-binding protein [K18890]
  DPQ26_21235: ABC transporter ATP-binding protein [K18890]
  DPQ26_09895: ABC transporter ATP-binding protein [K18104; EC 7.6.2.2]
  DPQ26_11970: ABC transporter ATP-binding protein [K18887]
  DPQ26_11975: ABC transporter ATP-binding protein [K18888]
  DPQ26_30570: peptidase domain-containing ABC transporter [K20344]
  cydC (DPQ26_09820): (GenBank) thiol reductant ABC exporter subunit CydC [K16012]
  cydD (DPQ26_09815): (GenBank) thiol reductant ABC exporter subunit CydD [K16013]
  DPQ26_14255: ABC transporter ATP-binding protein [K18231]
  lsa (DPQ26_20425): (GenBank) Lsa family ABC-F type ribosomal protection protein [K19350]
